One subsystem of Lactobacillus salivarius strain 778_LSAL (Tjmoutinho/Lactobacillus), a genome-scale metabolic model of Ligilactobacillus salivarius: 4 reactions and 3 genes.
The model file names no subsystems; reactions are grouped by the subsystem or pathway that their identifiers have in BiGG, VMH, KEGG or MetaCyc, so a group may be only a fragment of its pathway.

- Palmitoyl-CoA + Retinol <=> CoA + Retinol palmitate in the cytosol. Palmitoyl-CoA:retinol O-acyltransferase (EC 2.3.1.76), encoded by 1624_._28_._peg_._1826.
- Retinol + Acyl-CoA <=> CoA + H+ + Retinyl ester in the cytosol. Acyl-CoA:retinol O-acyltransferase (EC 2.3.1.76), encoded by 1624_._28_._peg_._1826.
- NAD + Retinol <=> NADH + H+ + Retinal in the cytosol. Retinol:NAD+ oxidoreductase (EC 1.1.1.1, 1.1.1.105), encoded by 1624_._28_._peg_._1189 or 1624_._28_._peg_._980.
- Palmitoyl-CoA + 11-cis-Retinol <=> CoA + 11-cis-Retinyl palmitate in the cytosol. Palmitoyl-CoA:retinol O-acyltransferase (EC 2.3.1.76), encoded by 1624_._28_._peg_._1826.

Subsystem: Retinol metabolism